Organism: Mus musculus
Category: Metabolic

## Summary
A triglyceride (TG, triacylglycerol, TAG, or triacylglyceride) is an ester derived from glycerol and three fatty acids. Triglycerides are the main constituents of body fat in humans and other animals, as well as vegetable fat. They are also present in the blood to enable the bidirectional transference of adipose fat and blood glucose from the liver, and are a major component of human skin oils (Wikipedia). De novo biosynthesis of triglycerides is also known as the phosphatidic acid pathway, and it is mainly associated with the liver and adipose tissue. All membrane-localized enzymes are coloured dark green in the image. First, dihydroxyacetone phosphate (or glycerone phosphate) from glycolysis is used by the cytosolic enzyme glycerol-3-phosphate dehydrogenase [NAD(+)] to synthesize sn-glycerol 3-phosphate. Second, the mitochondrial outer membrane enzyme glycerol-3-phosphate acyltransferase esterifies an acyl-group to the sn-1 position of sn-glycerol 3-phosphate to form 1-acyl-sn-glycerol 3-phosphate (lysophosphatidic acid or LPA). The next three steps are localized to the endoplasmic reticulum membrane. The enzyme 1-acyl-sn-glycerol-3-phosphate acyltransferase converts LPA into phosphatidic acid (1,2-diacyl-sn-glycerol 3-phosphate) by esterifying an acyl-group to the sn-2 position of the glycerol backbone. Next, magnesium-dependent phosphatidate phosphatase catalyzes the conversion of phosphatidic acid into diacylglycerol. Last, the enzyme diacylglycerol O-acyltransferase synthesizes triacylglycerol from diacylglycerol and a fatty acyl-CoA.

## Proteins
Diacylglycerol O-acyltransferase 1 (Dgat1, Q9Z2A7); Glycerol-3-phosphate acyltransferase 1, mitochondrial (Gpam, Q61586); Phosphatidate phosphatase LPIN1 (Lpin1, Q91ZP3); 1-acyl-sn-glycerol-3-phosphate acyltransferase beta (Agpat2, Q8K3K7); Glycerol-3-phosphate dehydrogenase [NAD(+)], cytoplasmic (Gpd1, P13707)

## Metabolites
Coenzyme A; DG(i-21:0/12:0/0:0); Dihydroxyacetone phosphate; Glycerol 3-phosphate; Hydrogen Ion; Isoheneicosanoyl-CoA; Isohexadecanoyl-CoA; LPA(i-21:0/0:0); Lauroyl-CoA; NAD; NADH; PA(i-21:0/12:0); Phosphate; TG(i-21:0/12:0/i-16:0); Water

## Reactions and transport
1. NADH + Dihydroxyacetone phosphate + Hydrogen Ion => NAD + Glycerol 3-phosphate; catalysed by Glycerol-3-phosphate dehydrogenase [NAD(+)], cytoplasmic (Gpd1)
2. Isoheneicosanoyl-CoA + Glycerol 3-phosphate => Coenzyme A + LPA(i-21:0/0:0); catalysed by Glycerol-3-phosphate acyltransferase 1, mitochondrial (Gpam)
3. Transport: LPA(i-21:0/0:0) [Mitochondrial Outer Membrane] => LPA(i-21:0/0:0) [Endoplasmic Reticulum Membrane]
4. LPA(i-21:0/0:0) + Lauroyl-CoA => Coenzyme A + PA(i-21:0/12:0); catalysed by 1-acyl-sn-glycerol-3-phosphate acyltransferase beta (Agpat2)
5. Water + PA(i-21:0/12:0) => DG(i-21:0/12:0/0:0) + Phosphate; catalysed by Phosphatidate phosphatase LPIN1 (Lpin1)
6. DG(i-21:0/12:0/0:0) + Isohexadecanoyl-CoA => Coenzyme A + TG(i-21:0/12:0/i-16:0); catalysed by Diacylglycerol O-acyltransferase 1 (Dgat1)

## Linked pathways
Glycolysis via Dihydroxyacetone phosphate

Pathway: De Novo Triacylglycerol Biosynthesis TG(i-21:0/12:0/i-16:0) (SMP0103978, PW105018)